One subsystem of Listeria innocua Clip11262 (ModelSEED/ProjectNotebooks), a genome-scale metabolic model of Listeria innocua Clip11262: 12 reactions and 11 genes.
The model file names no subsystems; reactions are grouped by the subsystem or pathway that their identifiers have in BiGG, VMH, KEGG or MetaCyc, so a group may be only a fragment of its pathway.

1. ATP:pantothenate 4'-phosphotransferase, EC 2.7.1.33
   ATP + PAN <=> 4-phosphopantothenate + ADP  (cytosol)
   Genes: peg_915 or peg_251

2. (R)-4'-Phosphopantothenate:L-cysteine ligase, EC 6.3.2.5, 6.3.2.51
   4-phosphopantothenate + ATP + L-Cysteine => PPi + AMP + (R)-4'-Phosphopantothenoyl-L-cysteine  (cytosol)
   Genes: peg_1926

3. N-[(R)-4'-Phosphopantothenoyl]-L-cysteine carboxy-lyase, EC 4.1.1.36
   H+ + (R)-4'-Phosphopantothenoyl-L-cysteine => CO2 + Phosphopantetheine  (cytosol)
   Genes: peg_1926

4. [Acyl-carrier-protein] 4'-pantetheine-phosphohydrolase, EC 3.1.4.14
   ACP + H2O <=> Phosphopantetheine + apo-ACP  (cytosol)
   Genes: GAP

5. ATP:pantetheine-4'-phosphate adenylyltransferase, EC 2.7.7.3
   ATP + Phosphopantetheine <=> PPi + Dephospho-CoA  (cytosol)
   Genes: peg_2145

6. ATP:dephospho-CoA 3'-phosphotransferase, EC 2.7.1.24
   ATP + Dephospho-CoA => ADP + CoA  (cytosol)
   Genes: peg_1587

7. CoA:apo-[acyl-carrier-protein] pantetheinephosphotransferase, EC 2.7.8.-, 2.7.8.7
   apo-ACP + CoA <=> ACP + Adenosine 3-5-bisphosphate  (cytosol)
   Genes: peg_878

8. phosphopantothenate-cysteine ligase, EC 6.3.2.5
   4-phosphopantothenate + CTP + L-Cysteine => PPi + CMP + (R)-4'-Phosphopantothenoyl-L-cysteine  (cytosol)
   Genes: peg_1926

9. 2,3-Dihydroxy-3-methylbutanoate:NADP+ oxidoreductase (isomerizing), EC 1.1.1.86
   H+ + NADPH + ALCTT <=> NADP + 2,3-Dihydroxy-isovalerate  (cytosol)
   Genes: peg_2080

10. 2,3-Dihydroxy-3-methylbutanoate hydro-lyase, EC 4.2.1.9
   2,3-Dihydroxy-isovalerate => 3-Methyl-2-oxobutanoate + H2O  (cytosol)
   Genes: peg_2077

11. 5,10-Methylenetetrahydrofolate:3-methyl-2-oxobutanoate, EC 2.1.2.11
   3-Methyl-2-oxobutanoate + 5-10-Methylenetetrahydrofolate + H2O <=> 2-Dehydropantoate + Tetrahydrofolate  (cytosol)
   Genes: peg_2003

12. (R)-Pantoate:NADP+ 2-oxidoreductase, EC 1.1.1.169
   NADP + Pantoate <=> H+ + 2-Dehydropantoate + NADPH  (cytosol)
   Genes: peg_2080 or peg_2139

Subsystem: Pantothenate and CoA biosynthesis